# Metabolic pathways - Congregibacter variabilis (part 4 of 7)
KEGG pathway cvb01100
Organism: Congregibacter variabilis (Prokaryotes > Bacteria > other Gammaproteobacteria > Congregibacter)
The steps and any description are KEGG's general ones. This genome's genes are matched to them by orthology.

KDO2-lipid A biosynthesis, Raetz pathway, LpxL-LpxM type (module M00060, partly present):
4) UDP-2,3-bis(3-hydroxytetradecanoyl)glucosamine <=> Lipid X. UDP-2,3-bis(3-hydroxytetradecanoyl)glucosamine + H2O <=> UMP + Lipid X (R04549, EC 3.6.1.54). Catalysed by UDP-2,3-diacylglucosamine hydrolase: R0135_03655.
5) UDP-2,3-bis(3-hydroxytetradecanoyl)glucosamine + Lipid X <=> Lipid A disaccharide. UDP-2,3-bis(3-hydroxytetradecanoyl)glucosamine + Lipid X <=> UDP + Lipid A disaccharide (R04606, EC 2.4.1.182). Catalysed by lipid-A-disaccharide synthase: lpxB (R0135_00090).
6) Lipid A disaccharide <=> 2,3,2'3'-Tetrakis(3-hydroxytetradecanoyl)-D-glucosaminyl-1,6-beta-D-glucosamine 1,4'-bisphosphate. ATP + Lipid A disaccharide <=> ADP + 2,3,2'3'-Tetrakis(3-hydroxytetradecanoyl)-D-glucosaminyl-1,6-beta-D-glucosamine 1,4'-bisphosphate (R04657, EC 2.7.1.130). Catalysed by tetraacyldisaccharide 4'-kinase: lpxK (R0135_03410).
7) 2,3,2'3'-Tetrakis(3-hydroxytetradecanoyl)-D-glucosaminyl-1,6-beta-D-glucosamine 1,4'-bisphosphate <=> 3-Deoxy-D-manno-octulosonyl-lipid IV(A). 2,3,2'3'-Tetrakis(3-hydroxytetradecanoyl)-D-glucosaminyl-1,6-beta-D-glucosamine 1,4'-bisphosphate + CMP-3-deoxy-D-manno-octulosonate <=> 3-Deoxy-D-manno-octulosonyl-lipid IV(A) + CMP (R04658, EC 2.4.99.12). Catalysed by 3-deoxy-D-manno-octulosonic-acid transferase: waaA (R0135_12150).
8) 3-Deoxy-D-manno-octulosonyl-lipid IV(A) <=> KDO2-lipid IVA. 3-Deoxy-D-manno-octulosonyl-lipid IV(A) + CMP-3-deoxy-D-manno-octulosonate <=> KDO2-lipid IVA + CMP (R05074, EC 2.4.99.13). Catalysed by 3-deoxy-D-manno-octulosonic-acid transferase: waaA.
9) KDO2-lipid IVA <=> Lauroyl-KDO2-lipid IV(A). Dodecanoyl-[acyl-carrier protein] + KDO2-lipid IVA <=> Lauroyl-KDO2-lipid IV(A) + Acyl-carrier protein (R05146, EC 2.3.1.241). Catalysed by Kdo2-lipid IVA lauroyltransferase/acyltransferase: R0135_11840, R0135_13050.
10) Lauroyl-KDO2-lipid IV(A) <=> KDO2-lipid A. Reaction R05075. No gene is listed for this step.

De novo pyrimidine biosynthesis, glutamine (+ PRPP) => UMP (module M00051, partly present):
1) L-Glutamine <=> Carbamoyl phosphate. 2 ATP + L-Glutamine + HCO3- + H2O <=> 2 ADP + Orthophosphate + L-Glutamate + Carbamoyl phosphate (R00575, EC 6.3.5.5). Catalysed by carbamoyl-phosphate synthase large subunit: R0135_04545, carB (R0135_08750); carbamoyl-phosphate synthase small subunit: carA (R0135_08755).
2) Carbamoyl phosphate <=> N-Carbamoyl-L-aspartate. Carbamoyl phosphate + L-Aspartate <=> Orthophosphate + N-Carbamoyl-L-aspartate (R01397, EC 2.1.3.2). Catalysed by aspartate carbamoyltransferase catalytic subunit: R0135_16960.
3) N-Carbamoyl-L-aspartate <=> (S)-Dihydroorotate. (S)-Dihydroorotate + H2O <=> N-Carbamoyl-L-aspartate (R01993, EC 3.5.2.3). Catalysed by dihydroorotase: R0135_06285, pyrC (R0135_08565).
4) (S)-Dihydroorotate <=> Orotate. (S)-Dihydroorotate + Fumarate <=> Orotate + Succinate (R01867, EC 1.3.98.1). Catalysed by dihydroorotate dehydrogenase (fumarate): R0135_06255. Alternatively: (S)-Dihydroorotate + NAD+ <=> Orotate + H+ + NADH (R01869, EC 1.3.1.14). Catalysed by dihydroorotate dehydrogenase (NAD+) catalytic subunit: R0135_10320.
5) Orotate + 5-Phospho-alpha-D-ribose 1-diphosphate <=> Orotidine 5'-phosphate. Orotidine 5'-phosphate + Diphosphate <=> Orotate + 5-Phospho-alpha-D-ribose 1-diphosphate (R01870, EC 2.4.2.10). Catalysed by orotate phosphoribosyltransferase: pyrE (R0135_11495).
6) Orotidine 5'-phosphate <=> UMP. Orotidine 5'-phosphate <=> UMP + CO2 (R00965, EC 4.1.1.23). Catalysed by orotidine-5'-phosphate decarboxylase: pyrF (R0135_06765).

Methionine biosynthesis, aspartate => homoserine => methionine (module M00017, partly present):
1) L-Aspartate <=> 4-Phospho-L-aspartate. Reaction R00480 (R0135_00205), as in step 1 of module M00016.
2) 4-Phospho-L-aspartate <=> L-Aspartate 4-semialdehyde. Reaction R02291 (R0135_03885), as in step 2 of module M00016.
3) L-Aspartate 4-semialdehyde <=> L-Homoserine. L-Homoserine + NAD+ <=> L-Aspartate 4-semialdehyde + NADH + H+ (R01773, EC 1.1.1.3). Catalysed by homoserine dehydrogenase: R0135_00775. Alternatively: L-Homoserine + NADP+ <=> L-Aspartate 4-semialdehyde + NADPH + H+ (R01775, EC 1.1.1.3). Catalysed by homoserine dehydrogenase: R0135_00775.
4) L-Homoserine <=> O-Succinyl-L-homoserine. Succinyl-CoA + L-Homoserine <=> CoA + O-Succinyl-L-homoserine (R01777, EC 2.3.1.46). Catalysed by homoserine O-acetyltransferase/O-succinyltransferase: R0135_01375, R0135_11380.
5) O-Succinyl-L-homoserine <=> L-Cystathionine. Reaction R03260. No gene is listed for this step.
6) From the product of step 3: L-Homoserine <=> O-Phospho-L-homoserine. Reaction R01771. No gene is listed for this step.
7) O-Phospho-L-homoserine <=> L-Cystathionine. Reaction R13363. No gene is listed for this step.
8) L-Cystathionine <=> L-Homocysteine. L-Cystathionine + H2O <=> L-Homocysteine + Ammonia + Pyruvate (R01286, EC 4.4.1.13). Catalysed by cysteine-S-conjugate beta-lyase: metC (R0135_05585).
9) L-Homocysteine <=> L-Methionine. 5-Methyltetrahydrofolate + L-Homocysteine <=> Tetrahydrofolate + L-Methionine (R00946, EC 2.1.1.13). Catalysed by 5-methyltetrahydrofolate--homocysteine methyltransferase: metH (R0135_02980).

Photorespiration (module M00532, partly present):
1) D-Ribulose 1,5-bisphosphate <=> 2-Phosphoglycolate + 3-Phospho-D-glycerate. Reaction R03140. No gene is listed for this step.
2) 2-Phosphoglycolate <=> Glycolate. Reaction R01334. No gene is listed for this step.
3) Glycolate + Oxygen <=> Glyoxylate + Hydrogen peroxide. Reaction R00475. No gene is listed for this step.
4) Hydrogen peroxide => Oxygen. Reaction R00009. No gene is listed for this step.
5) From the product of step 3: Glyoxylate + L-Glutamate <=> 2-Oxoglutarate + Glycine. Glycine + 2-Oxoglutarate <=> Glyoxylate + L-Glutamate (R00372, EC 2.6.1.44). Catalysed by alanine-glyoxylate transaminase / serine-glyoxylate transaminase / serine-pyruvate transaminase: R0135_03940.
* Alternative to step 5: Glyoxylate <=> Glycine. L-Alanine + Glyoxylate <=> Pyruvate + Glycine (R00369, EC 2.6.1.44). Catalysed by alanine-glyoxylate transaminase / serine-glyoxylate transaminase / serine-pyruvate transaminase: R0135_03940.
6) Glycine <=> L-Serine. 5,10-Methylenetetrahydrofolate + Glycine + H2O <=> Tetrahydrofolate + L-Serine (R00945, EC 2.1.2.1). Catalysed by glycine hydroxymethyltransferase: glyA (R0135_15430).
7) L-Serine + Glyoxylate <=> Hydroxypyruvate + Glycine (R00588, EC 2.6.1.45). Catalysed by alanine-glyoxylate transaminase / serine-glyoxylate transaminase / serine-pyruvate transaminase: R0135_03940.
8) Hydroxypyruvate <=> D-Glycerate. D-Glycerate + NAD+ <=> Hydroxypyruvate + NADH + H+ (R01388, EC 1.1.1.26). Catalysed by glyoxylate reductase: R0135_08190, R0135_10975.
9) D-Glycerate <=> 3-Phospho-D-glycerate. ATP + D-Glycerate <=> ADP + 3-Phospho-D-glycerate (R01514, EC 2.7.1.31). Catalysed by D-glycerate 3-kinase: R0135_16760.
10) From the product of step 7: Glycine <=> Ammonia. Reaction R01221 (gcvP, lpdA, R0135_08935, gcvT, gcvH), as in step 4 of module M00621.

Leucine degradation, leucine => acetoacetate + acetyl-CoA (module M00036, partly present):
1) L-Leucine <=> 4-Methyl-2-oxopentanoate. L-Leucine + 2-Oxoglutarate <=> 4-Methyl-2-oxopentanoate + L-Glutamate (R01090, EC 2.6.1.42). Catalysed by branched-chain amino acid aminotransferase: R0135_08350, R0135_12090.
2) 4-Methyl-2-oxopentanoate + Enzyme N6-(lipoyl)lysine => [Dihydrolipoyllysine-residue (2-methylpropanoyl)transferase] S-(3-methylbutanoyl)dihydrolipoyllysine. Reaction R07601 then R07602. No gene is listed for this step.
3) [Dihydrolipoyllysine-residue (2-methylpropanoyl)transferase] S-(3-methylbutanoyl)dihydrolipoyllysine <=> 3-Methylbutanoyl-CoA + Enzyme N6-(dihydrolipoyl)lysine. Reaction R04097. No gene is listed for this step.
4) Enzyme N6-(dihydrolipoyl)lysine <=> Enzyme N6-(lipoyl)lysine. Reaction R07618 (lpdA), as in step 6 of module M00009.
5) From the product of step 3: 3-Methylbutanoyl-CoA <=> 3-Methylcrotonyl-CoA. 3-Methylbutanoyl-CoA + FAD <=> 3-Methylcrotonyl-CoA + FADH2 (R04095, EC 1.3.8.4, 1.3.8.7). Catalysed by acyl-CoA dehydrogenase: R0135_05070, R0135_08090, R0135_08800, R0135_16005; isovaleryl-CoA dehydrogenase: R0135_15590.
6) 3-Methylcrotonyl-CoA <=> 3-Methylglutaconyl-CoA. ATP + 3-Methylcrotonyl-CoA + HCO3- <=> ADP + Orthophosphate + 3-Methylglutaconyl-CoA (R04138, EC 6.4.1.4). Catalysed by 3-methylcrotonyl-CoA carboxylase alpha subunit: R0135_15575; 3-methylcrotonyl-CoA carboxylase beta subunit: R0135_15585.
7) 3-Methylglutaconyl-CoA <=> (S)-3-Hydroxy-3-methylglutaryl-CoA. (S)-3-Hydroxy-3-methylglutaryl-CoA <=> 3-Methylglutaconyl-CoA + H2O (R02085, EC 4.2.1.18). Catalysed by methylglutaconyl-CoA hydratase: R0135_15580.
8) (S)-3-Hydroxy-3-methylglutaryl-CoA <=> Acetoacetate. (S)-3-Hydroxy-3-methylglutaryl-CoA <=> Acetyl-CoA + Acetoacetate (R01360, EC 4.1.3.4). Catalysed by hydroxymethylglutaryl-CoA lyase: R0135_00130, R0135_15570.

Pimeloyl-ACP biosynthesis, BioC-BioH pathway, malonyl-ACP => pimeloyl-ACP (module M00572, partly present):
1) Malonyl-[acyl-carrier protein] <=> Malonyl-[acp] methyl ester. Reaction R09543. No gene is listed for this step.
2) Malonyl-[acp] methyl ester <=> 3-Ketoglutaryl-[acp] methyl ester. Malonyl-[acp] methyl ester + Malonyl-[acyl-carrier protein] <=> 3-Ketoglutaryl-[acp] methyl ester + CO2 + Acyl-carrier protein (R10115, EC 2.3.1.179, 2.3.1.41). Catalysed by 3-oxoacyl-[acyl-carrier-protein] synthase I: fabB; 3-oxoacyl-[acyl-carrier-protein] synthase II: fabF.
3) 3-Ketoglutaryl-[acp] methyl ester <=> 3-Hydroxyglutaryl-[acp] methyl ester. 3-Ketoglutaryl-[acp] methyl ester + NADPH + H+ <=> 3-Hydroxyglutaryl-[acp] methyl ester + NADP+ (R10116, EC 1.1.1.100). Catalysed by 3-oxoacyl-[acyl-carrier protein] reductase: fabG, R0135_04290, R0135_08120, R0135_10580.
4) 3-Hydroxyglutaryl-[acp] methyl ester <=> Enoylglutaryl-[acp] methyl ester. 3-Hydroxyglutaryl-[acp] methyl ester <=> Enoylglutaryl-[acp] methyl ester + H2O (R10117, EC 4.2.1.59). Catalysed by 3-hydroxyacyl-[acyl-carrier-protein] dehydratase: fabZ.
5) Enoylglutaryl-[acp] methyl ester <=> Glutaryl-[acp] methyl ester. Reaction R10118. No gene is listed for this step.
6) Glutaryl-[acp] methyl ester <=> 3-Ketopimeloyl-[acp] methyl ester. Glutaryl-[acp] methyl ester + Malonyl-[acyl-carrier protein] <=> 3-Ketopimeloyl-[acp] methyl ester + CO2 + Acyl-carrier protein (R10119, EC 2.3.1.179, 2.3.1.41). Catalysed by 3-oxoacyl-[acyl-carrier-protein] synthase I: fabB; 3-oxoacyl-[acyl-carrier-protein] synthase II: fabF.
7) 3-Ketopimeloyl-[acp] methyl ester <=> 3-Hydroxypimeloyl-[acp] methyl ester. 3-Ketopimeloyl-[acp] methyl ester + NADPH + H+ <=> 3-Hydroxypimeloyl-[acp] methyl ester + NADP+ (R10120, EC 1.1.1.100). Catalysed by 3-oxoacyl-[acyl-carrier protein] reductase: fabG, R0135_04290, R0135_08120, R0135_10580.
8) 3-Hydroxypimeloyl-[acp] methyl ester <=> Enoylpimeloyl-[acp] methyl ester. 3-Hydroxypimeloyl-[acp] methyl ester <=> Enoylpimeloyl-[acp] methyl ester + H2O (R10121, EC 4.2.1.59). Catalysed by 3-hydroxyacyl-[acyl-carrier-protein] dehydratase: fabZ.
9) Enoylpimeloyl-[acp] methyl ester <=> Pimeloyl-[acyl-carrier protein] methyl ester. Reaction R10122. No gene is listed for this step.
10) Pimeloyl-[acyl-carrier protein] methyl ester <=> Pimeloyl-[acyl-carrier protein]. Reaction R09725. No gene is listed for this step.

Tyrosine degradation, tyrosine => homogentisate (module M00044, partly present):
1) L-Tyrosine <=> 3-(4-Hydroxyphenyl)pyruvate. L-Tyrosine + 2-Oxoglutarate <=> 3-(4-Hydroxyphenyl)pyruvate + L-Glutamate (R00734, EC 2.6.1.1, 2.6.1.9). Catalysed by aspartate aminotransferase: R0135_08335; histidinol-phosphate aminotransferase: hisC, R0135_03320.
2) 3-(4-Hydroxyphenyl)pyruvate <=> Homogentisate. 3-(4-Hydroxyphenyl)pyruvate + Oxygen <=> Homogentisate + CO2 (R02521, EC 1.13.11.27). Catalysed by 4-hydroxyphenylpyruvate dioxygenase: hppD (R0135_04800).
3) Homogentisate <=> 4-Maleylacetoacetate. Homogentisate + Oxygen <=> 4-Maleylacetoacetate (R02519, EC 1.13.11.5). Catalysed by homogentisate 1,2-dioxygenase: R0135_15985.
4) 4-Maleylacetoacetate <=> 4-Fumarylacetoacetate (R03181, EC 5.2.1.2). Catalysed by maleylacetoacetate isomerase: maiA (R0135_15975).
5) 4-Fumarylacetoacetate <=> Acetoacetate + Fumarate. Acetoacetate + Fumarate <=> 4-Fumarylacetoacetate + H2O (R01364, EC 3.7.1.2). Catalysed by fumarylacetoacetate (FAA) hydrolase: R0135_15980.

Purine degradation, xanthine => urea (module M00546, partly present):
1) Xanthine <=> Urate. Reaction R02103 (xdhA, xdhB), as in step 7 of module M00958.
2) Urate <=> 5-Hydroxyisourate. Reaction R02106 or R09514. No gene is listed for this step.
3) 5-Hydroxyisourate <=> 5-Hydroxy-2-oxo-4-ureido-2,5-dihydro-1H-imidazole-5-carboxylate. 5-Hydroxyisourate + H2O <=> 5-Hydroxy-2-oxo-4-ureido-2,5-dihydro-1H-imidazole-5-carboxylate (R06601, EC 3.5.2.17). Catalysed by 5-hydroxyisourate hydrolase: uraH (R0135_02725).
4) 5-Hydroxy-2-oxo-4-ureido-2,5-dihydro-1H-imidazole-5-carboxylate <=> (S)-Allantoin. 5-Hydroxy-2-oxo-4-ureido-2,5-dihydro-1H-imidazole-5-carboxylate <=> (S)-Allantoin + CO2 (R06604, EC 4.1.1.97). Catalysed by 2-oxo-4-hydroxy-4-carboxy-5-ureidoimidazoline decarboxylase: uraD (R0135_02730).
5) (S)-Allantoin <=> Allantoate. (S)-Allantoin + H2O <=> Allantoate (R02425, EC 3.5.2.5). Catalysed by allantoinase: puuE (R0135_00405).
6) Allantoate <=> Urea. Allantoate + H2O <=> (S)-Ureidoglycolate + Urea (R02422, EC 3.5.3.4). Catalysed by allantoicase: alc (R0135_02735).

Pyrimidine deoxyribonucleotide biosynthesis, UDP => dTTP (module M00938, partly present):
1) UDP <=> dUDP. Reaction R02018 (R0135_09370, R0135_09375), as in step 7 of module M00053.
2) dUDP <=> dUTP. Reaction R02331 (ndk), as in step 8 of module M00053.
3) dUTP <=> dUMP. Reaction R02100. No gene is listed for this step.
4) dUMP <=> dTMP. dUMP + 5,10-Methylenetetrahydrofolate <=> Dihydrofolate + dTMP (R02101, EC 2.1.1.45). Catalysed by thymidylate synthase: R0135_11150.
5) dTMP <=> dTDP. ATP + dTMP <=> ADP + dTDP (R02094, EC 2.7.4.9). Catalysed by dTMP kinase: tmk (R0135_03085).
6) dTDP <=> dTTP. ATP + dTDP <=> ADP + dTTP (R02093, EC 2.7.4.6). Catalysed by nucleoside-diphosphate kinase: ndk.

Methylcitrate cycle (module M00982, partly present):
1) Oxaloacetate + Propanoyl-CoA <=> 2-Methylcitrate. Reaction R00931. No gene is listed for this step.
2) 2-Methylcitrate <=> 2-Methyl-trans-aconitate. Reaction R11263. No gene is listed for this step.
3) 2-Methyl-trans-aconitate <=> (Z)-But-2-ene-1,2,3-tricarboxylate. Reaction R11264. No gene is listed for this step.
4) (Z)-But-2-ene-1,2,3-tricarboxylate <=> (2S,3R)-3-Hydroxybutane-1,2,3-tricarboxylate. (2S,3R)-3-Hydroxybutane-1,2,3-tricarboxylate <=> (Z)-But-2-ene-1,2,3-tricarboxylate + H2O (R04425, EC 4.2.1.99). Catalysed by aconitate hydratase 2 / 2-methylisocitrate dehydratase: acnB.
5) (2S,3R)-3-Hydroxybutane-1,2,3-tricarboxylate <=> Succinate. (2S,3R)-3-Hydroxybutane-1,2,3-tricarboxylate <=> Pyruvate + Succinate (R00409, EC 4.1.3.30). Catalysed by isocitrate/methylisocitrate lyase: R0135_01035.
6) Succinate <=> Fumarate. Reaction R02164 (R0135_08265, sdhA, R0135_02255, sdhC, sdhD, R0135_08260, R0135_08270), as in step 8 of module M00009.
7) Fumarate <=> (S)-Malate. Reaction R01082 (R0135_16950), as in step 9 of module M00009.
8) (S)-Malate <=> Oxaloacetate. Reaction R00342 (R0135_02115), as in step 10 of module M00009.

Pantothenate biosynthesis, valine/L-aspartate => pantothenate (module M00119, partly present):
1) L-Valine <=> 3-Methyl-2-oxobutanoic acid. Reaction R01214 (R0135_08350, R0135_12090), as in step 5 of module M00019.
2) 3-Methyl-2-oxobutanoic acid <=> 2-Dehydropantoate. 5,10-Methylenetetrahydrofolate + 3-Methyl-2-oxobutanoic acid + H2O <=> Tetrahydrofolate + 2-Dehydropantoate (R01226, EC 2.1.2.11). Catalysed by 3-methyl-2-oxobutanoate hydroxymethyltransferase: panB (R0135_08645).
3) 2-Dehydropantoate <=> (R)-Pantoate. (R)-Pantoate + NADP+ <=> 2-Dehydropantoate + NADPH + H+ (R02472, EC 1.1.1.169). Catalysed by 2-dehydropantoate 2-reductase: R0135_04295, R0135_07080, R0135_13900.
4) New starting compound: L-Aspartate <=> beta-Alanine. Reaction R00489. No gene is listed for this step.
5) (R)-Pantoate + beta-Alanine <=> Pantothenate. ATP + (R)-Pantoate + beta-Alanine <=> AMP + Diphosphate + Pantothenate (R02473, EC 6.3.2.1). Catalysed by pantoate--beta-alanine ligase: panC (R0135_08650).

Assimilatory sulfate reduction, sulfate => H2S (module M00176, partly present):
1) Sulfate <=> Adenylyl sulfate. ATP + Sulfate <=> Diphosphate + Adenylyl sulfate (R00529, EC 2.7.7.4). Catalysed by sulfate adenylyltransferase: sat (R0135_07045).
2) Adenylyl sulfate <=> 3'-Phosphoadenylyl sulfate. ATP + Adenylyl sulfate <=> ADP + 3'-Phosphoadenylyl sulfate (R00509, EC 2.7.1.25). Catalysed by adenylylsulfate kinase: cysC (R0135_07050).
3) 3'-Phosphoadenylyl sulfate <=> Sulfite. Thioredoxin + 3'-Phosphoadenylyl sulfate <=> Thioredoxin disulfide + Sulfite + Adenosine 3',5'-bisphosphate (R02021, EC 1.8.4.8). Catalysed by phosphoadenosine phosphosulfate reductase: R0135_10380, R0135_16530.
4) Sulfite <=> Hydrogen sulfide. Hydrogen sulfide + 3 NADP+ + 3 H2O <=> Sulfite + 3 NADPH + 3 H+ (R00858, EC 1.8.1.2). Catalysed by sulfite reductase (NADPH) hemoprotein beta-component: R0135_03000.

Fatty acid biosynthesis, initiation (module M00082, partly present):
1) Acetyl-CoA <=> Malonyl-CoA. ATP + Acetyl-CoA + HCO3- <=> ADP + Orthophosphate + Malonyl-CoA (R00742, EC 6.4.1.2). Catalysed by acetyl-CoA carboxylase, biotin carboxylase subunit: accC (R0135_14580); acetyl-CoA carboxylase carboxyl transferase subunit alpha: R0135_05410; acetyl-CoA carboxylase biotin carboxyl carrier protein: accB (R0135_14585).
2) Malonyl-CoA <=> Malonyl-[acyl-carrier protein]. Malonyl-CoA + Acyl-carrier protein <=> CoA + Malonyl-[acyl-carrier protein] (R01626, EC 2.3.1.39). Catalysed by [acyl-carrier-protein] S-malonyltransferase: fabD (R0135_03115).
3) From the substrate of step 1: Acetyl-CoA <=> Acetyl-[acyl-carrier protein]. Reaction R01624. No gene is listed for this step.
4) Acetyl-[acyl-carrier protein] + Malonyl-[acyl-carrier protein] <=> Acetoacetyl-[acp]. Reaction R04355 (fabB, fabF), as in step 1 of module M00083.
* Alternative to steps 3-4: Acetyl-CoA + Malonyl-[acyl-carrier protein] <=> Acetoacetyl-[acp]. Acetyl-CoA + Malonyl-[acyl-carrier protein] <=> Acetoacetyl-[acp] + CoA + CO2 (R10707, EC 2.3.1.180). Catalysed by acetoacetyl-[acyl-carrier protein] synthase: R0135_04425.

GABA (gamma-Aminobutyrate) shunt (module M00027, partly present):
1) L-Glutamate <=> 4-Aminobutanoate. Reaction R00261. No gene is listed for this step.
2) 4-Aminobutanoate <=> Succinate semialdehyde. 4-Aminobutanoate + Pyruvate <=> Succinate semialdehyde + L-Alanine (R10178, EC 2.6.1.96). Catalysed by 4-aminobutyrate---pyruvate transaminase: R0135_10365.
3) Succinate semialdehyde <=> Succinate. Succinate semialdehyde + NAD+ + H2O <=> Succinate + NADH + H+ (R00713, EC 1.2.1.16). Catalysed by succinate-semialdehyde dehydrogenase / glutarate-semialdehyde dehydrogenase: R0135_01960. Alternatively: Succinate semialdehyde + NADP+ + H2O <=> Succinate + NADPH + H+ (R00714, EC 1.2.1.16, 1.2.1.79). Catalysed by succinate-semialdehyde dehydrogenase / glutarate-semialdehyde dehydrogenase: R0135_01960.

Methionine degradation (module M00035, partly present):
1) L-Methionine <=> S-Adenosyl-L-methionine. Orthophosphate + Diphosphate + S-Adenosyl-L-methionine <=> ATP + L-Methionine + H2O (R00177, EC 2.5.1.6). Catalysed by S-adenosylmethionine synthetase: metK (R0135_11315).
2) S-Adenosyl-L-methionine <=> S-Adenosyl-L-homocysteine. S-Adenosyl-L-methionine + DNA cytosine <=> S-Adenosyl-L-homocysteine + 5-Methylcytosine in DNA (R04858, EC 2.1.1.37). Catalysed by DNA (cytosine-5)-methyltransferase 1: R0135_14175.
3) S-Adenosyl-L-homocysteine <=> L-Homocysteine. S-Adenosyl-L-homocysteine + H2O <=> Adenosine + L-Homocysteine (R00192, EC 3.13.2.1). Catalysed by adenosylhomocysteinase: ahcY (R0135_11320).
4) L-Serine + L-Homocysteine <=> L-Cystathionine. Reaction R01290. No gene is listed for this step.

Polyamine biosynthesis, arginine => agmatine => putrescine => spermidine (module M00133, partly present):
1) L-Arginine <=> Agmatine. L-Arginine <=> Agmatine + CO2 (R00566, EC 4.1.1.19). Catalysed by arginine decarboxylase: R0135_03985.
2) Agmatine <=> Putrescine. Agmatine + H2O <=> Putrescine + Urea (R01157, EC 3.5.3.11). Catalysed by agmatinase: R0135_05245, speB (R0135_12285).
3) New starting compound: S-Adenosyl-L-methionine <=> S-Adenosylmethioninamine. Reaction R00178. No gene is listed for this step.
4) S-Adenosylmethioninamine + Putrescine <=> Spermidine. S-Adenosylmethioninamine + Putrescine <=> 5'-Methylthioadenosine + Spermidine (R01920, EC 2.5.1.16). Catalysed by spermidine synthase: R0135_10970.

C1-unit interconversion, prokaryotes (module M00140, partly present):
1) Tetrahydrofolate <=> 5,10-Methylenetetrahydrofolate. Reaction R00945 (glyA), as in step 6 of module M00532.
2) 5,10-Methylenetetrahydrofolate <=> 5,10-Methenyltetrahydrofolate. 5,10-Methylenetetrahydrofolate + NADP+ <=> 5,10-Methenyltetrahydrofolate + NADPH (R01220, EC 1.5.1.5). Catalysed by methylenetetrahydrofolate dehydrogenase (NADP+) / methenyltetrahydrofolate cyclohydrolase: folD (R0135_04840).
3) 5,10-Methenyltetrahydrofolate <=> 10-Formyltetrahydrofolate. 5,10-Methenyltetrahydrofolate + H2O <=> 10-Formyltetrahydrofolate + H+ (R01655, EC 3.5.4.9). Catalysed by methylenetetrahydrofolate dehydrogenase (NADP+) / methenyltetrahydrofolate cyclohydrolase: folD.
4) 10-Formyltetrahydrofolate <=> Tetrahydrofolate. Reaction R00943. No gene is listed for this step.

C4-dicarboxylic acid cycle, phosphoenolpyruvate carboxykinase type (module M00170, partly present):
1) Phosphoenolpyruvate <=> Oxaloacetate. Reaction R00345 (ppc), as in step 3 of module M00173.
2) Oxaloacetate <=> L-Aspartate. L-Aspartate + 2-Oxoglutarate <=> Oxaloacetate + L-Glutamate (R00355, EC 2.6.1.1). Catalysed by aspartate aminotransferase: R0135_08335.
3) L-Aspartate <=> Oxaloacetate. Reaction R00355 (R0135_08335), as in step 2 of module M00170.
4) Oxaloacetate <=> Phosphoenolpyruvate. ATP + Oxaloacetate <=> ADP + Phosphoenolpyruvate + CO2 (R00341, EC 4.1.1.49). Catalysed by phosphoenolpyruvate carboxykinase (ATP): R0135_09500.

Isoleucine biosynthesis, pyruvate => 2-oxobutanoate (module M00535, partly present):
1) Pyruvate <=> (R)-2-Methylmalate. Reaction R07399. No gene is listed for this step.
2) (R)-2-Methylmalate <=> 2-Methylmaleate. (R)-2-Methylmalate <=> 2-Methylmaleate + H2O (R03896, EC 4.2.1.35). Catalysed by 3-isopropylmalate/(R)-2-methylmalate dehydratase large subunit: leuC; 3-isopropylmalate/(R)-2-methylmalate dehydratase small subunit: leuD.
3) 2-Methylmaleate <=> D-erythro-3-Methylmalate. 2-Methylmaleate + H2O <=> D-erythro-3-Methylmalate (R03898, EC 4.2.1.35). Catalysed by 3-isopropylmalate/(R)-2-methylmalate dehydratase large subunit: leuC; 3-isopropylmalate/(R)-2-methylmalate dehydratase small subunit: leuD.
4) D-erythro-3-Methylmalate <=> 2-Oxobutanoate. 2-Oxobutanoate + CO2 + NADH + H+ <=> D-erythro-3-Methylmalate + NAD+ (R00994, EC 1.1.1.85). Catalysed by 3-isopropylmalate dehydrogenase: leuB.

Dimethylsulfoniopropionate (DMSP) degradation, cleavage pathway, DMSP => acetyl-CoA (module M00991, partly present):
1) S,S-Dimethyl-beta-propiothetin <=> Dimethyl sulfide + 3-Hydroxypropanoate. Reaction R13452. No gene is listed for this step.
2) 3-Hydroxypropanoate <=> 3-Oxopropanoate (R13457). Catalysed by 3-hydroxypropionate dehydrogenase: R0135_04935.
3) 3-Oxopropanoate <=> Acetyl-CoA. 3-Oxopropanoate + CoA + NAD+ <=> Acetyl-CoA + CO2 + NADH + H+ (R00705, EC 1.2.1.18, 1.2.1.27). Catalysed by malonate-semialdehyde dehydrogenase (acetylating) / methylmalonate-semialdehyde dehydrogenase: R0135_10955. Alternatively: 3-Oxopropanoate + CoA + NADP+ <=> Acetyl-CoA + CO2 + NADPH + H+ (R00706, EC 1.2.1.18). Catalysed by malonate-semialdehyde dehydrogenase (acetylating) / methylmalonate-semialdehyde dehydrogenase: R0135_10955.

GABA biosynthesis, eukaryotes, putrescine => GABA (module M00135, partly present):
1) Putrescine <=> N-Acetylputrescine. Reaction R01156. No gene is listed for this step.
2) N-Acetylputrescine <=> N4-Acetylaminobutanal. N-Acetylputrescine + H2O + Oxygen <=> N4-Acetylaminobutanal + Ammonia + Hydrogen peroxide (R04025, EC 1.4.3.4). Catalysed by monoamine oxidase: R0135_15090.
3) N4-Acetylaminobutanal <=> 4-Acetamidobutanoate. N4-Acetylaminobutanal + NAD+ + H2O <=> 4-Acetamidobutanoate + NADH + H+ (R05050, EC 1.2.1.3). Catalysed by aldehyde dehydrogenase (NAD+): R0135_01945.
4) 4-Acetamidobutanoate <=> 4-Aminobutanoate. Reaction R01987. No gene is listed for this step.

Propanoyl-CoA metabolism, propanoyl-CoA => succinyl-CoA (module M00741, partly present):
1) Propanoyl-CoA <=> (S)-Methylmalonyl-CoA. Reaction R01859. No gene is listed for this step.
2) (S)-Methylmalonyl-CoA <=> (R)-Methylmalonyl-CoA. (R)-Methylmalonyl-CoA <=> (S)-Methylmalonyl-CoA (R02765, EC 5.1.99.1). Catalysed by methylmalonyl-CoA/ethylmalonyl-CoA epimerase: mce (R0135_02565).
3) (R)-Methylmalonyl-CoA <=> Succinyl-CoA (R00833, EC 5.4.99.2). Catalysed by methylmalonyl-CoA mutase: scpA (R0135_02570); methylmalonyl-CoA mutase, N-terminal domain: R0135_16420; methylmalonyl-CoA mutase, C-terminal domain: R0135_16425.

UDP-GalNAcA biosynthesis, UDP-GlcNAc => UDP-GalNAcA (module M01036, partly present):
1) UDP-N-acetyl-alpha-D-glucosamine <=> UDP-N-acetyl-2-amino-2-deoxy-D-glucuronate. UDP-N-acetyl-alpha-D-glucosamine + 2 NAD+ + H2O <=> UDP-N-acetyl-2-amino-2-deoxy-D-glucuronate + 2 NADH + 2 H+ (R00421, EC 1.1.1.136). Catalysed by UDP-N-acetyl-D-glucosamine/UDP-N-acetyl-D-galactosamine dehydrogenase: R0135_07820.
2) UDP-N-acetyl-2-amino-2-deoxy-D-glucuronate <=> UDP-N-acetyl-D-galactosaminuronic acid. Reaction R08706. No gene is listed for this step.
3) From the substrate of step 1: UDP-N-acetyl-alpha-D-glucosamine <=> UDP-N-acetyl-D-galactosamine. Reaction R00418. No gene is listed for this step.
4) UDP-N-acetyl-D-galactosamine <=> UDP-N-acetyl-D-galactosaminuronic acid. UDP-N-acetyl-D-galactosamine + 2 NAD+ + H2O <=> UDP-N-acetyl-D-galactosaminuronic acid + 2 NADH + 2 H+ (R06894, EC 1.1.1.-). Catalysed by UDP-N-acetyl-D-glucosamine/UDP-N-acetyl-D-galactosamine dehydrogenase: R0135_07820.

Dimethylsulfoniopropionate (DMSP) degradation, demethylation pathway, DMSP => methanethiol (module M00990, partly present):
1) S,S-Dimethyl-beta-propiothetin <=> 3-(Methylthio)propanoate. Reaction R10333. No gene is listed for this step.
2) 3-(Methylthio)propanoate <=> 3-(Methylthio)propanoyl-CoA. ATP + 3-(Methylthio)propanoate + CoA <=> AMP + Diphosphate + 3-(Methylthio)propanoyl-CoA (R10820, EC 6.2.1.44). Catalysed by 3-(methylthio)propionyl---CoA ligase: R0135_16790.
3) 3-(Methylthio)propanoyl-CoA <=> 3-(Methylthio)acryloyl-CoA. 3-(Methylthio)propanoyl-CoA + Acceptor <=> 3-(Methylthio)acryloyl-CoA + Reduced acceptor (R11130, EC 1.3.99.41). Catalysed by 3-(methylsulfanyl)propanoyl-CoA dehydrogenase: R0135_07115, R0135_12790.
4) 3-(Methylthio)acryloyl-CoA <=> Methanethiol + Acetaldehyde. Reaction R10936. No gene is listed for this step.

Further reactions:
* (25R)-3alpha,7alpha,12alpha-Trihydroxy-5beta-cholestan-26-oyl-CoA <=> (25S)-3alpha,7alpha,12alpha-Trihydroxy-5beta-cholestan-26-oyl-CoA (R08734, EC 5.1.99.4). Catalysed by alpha-methylacyl-CoA racemase: R0135_01565.
* (25R)-3alpha,7alpha-Dihydroxy-5beta-cholestanoyl-CoA <=> (25S)-3alpha,7alpha-Dihydroxy-5beta-cholestanoyl-CoA (R08739, EC 5.1.99.4). Catalysed by alpha-methylacyl-CoA racemase: R0135_01565.
* 3-Hydroxypropionyl-CoA <=> Propenoyl-CoA. 3-Hydroxypropionyl-CoA <=> Propenoyl-CoA + H2O (R03045, EC 4.2.1.17). Catalysed by 3-hydroxyacyl-CoA dehydrogenase / enoyl-CoA hydratase / 3-hydroxybutyryl-CoA epimerase: R0135_00335; 3-hydroxyacyl-CoA dehydrogenase / enoyl-CoA hydratase / 3-hydroxybutyryl-CoA epimerase / enoyl-CoA isomerase: fadB.
* Propenoyl-CoA <=> Propanoyl-CoA. Propanoyl-CoA + NADP+ <=> Propenoyl-CoA + NADPH + H+ (R00919, EC 1.3.1.-). Catalysed by acrylyl-CoA reductase (NADPH): R0135_00290.
* 2-Hydroxy-2,4-pentadienoate <=> 4-Hydroxy-2-oxopentanoate. 2-Hydroxy-2,4-pentadienoate + H2O <=> 4-Hydroxy-2-oxopentanoate (R02601, EC 4.2.1.80). Catalysed by 2-keto-4-pentenoate hydratase: R0135_10625.
* 3-Oxo-OPC8-CoA <=> OPC6-CoA. OPC6-CoA + Acetyl-CoA <=> CoA + 3-Oxo-OPC8-CoA (R07891, EC 2.3.1.16). Catalysed by acetyl-CoA acyltransferase: R0135_08785, fadA.
* 3-Oxo-OPC6-CoA <=> OPC4-CoA. OPC4-CoA + Acetyl-CoA <=> CoA + 3-Oxo-OPC6-CoA (R07895, EC 2.3.1.16). Catalysed by acetyl-CoA acyltransferase: R0135_08785, fadA.
* 3-Oxo-OPC4-CoA <=> (+)-7-Isojasmonic acid CoA. (+)-7-Isojasmonic acid CoA + Acetyl-CoA <=> CoA + 3-Oxo-OPC4-CoA (R07899, EC 2.3.1.16). Catalysed by acetyl-CoA acyltransferase: R0135_08785, fadA.
* (2S)-Ethylmalonyl-CoA <=> (2R)-Ethylmalonyl-CoA (R09979, EC 5.1.99.1). Catalysed by methylmalonyl-CoA/ethylmalonyl-CoA epimerase: mce.
* 2-Oxoglutarate <=> L-Glutamate. L-Glutamate + NADP+ + H2O <=> 2-Oxoglutarate + Ammonia + NADPH + H+ (R00248, EC 1.4.1.13). Catalysed by glutamate synthase (NADPH) large chain: gltB (R0135_12730); glutamate synthase (NADPH) small chain: R0135_12735.
* D-Erythrose 4-phosphate + Glycerone phosphate <=> Sedoheptulose 1,7-bisphosphate. Sedoheptulose 1,7-bisphosphate <=> Glycerone phosphate + D-Erythrose 4-phosphate (R01829, EC 4.1.2.13). Catalysed by fructose-bisphosphate aldolase, class I: R0135_00840; fructose-bisphosphate aldolase, class II: fba.
* 5'-Methylthioadenosine <=> S-Methyl-5-thio-D-ribose 1-phosphate. 5'-Methylthioadenosine + Orthophosphate <=> Adenine + S-Methyl-5-thio-D-ribose 1-phosphate (R01402, EC 2.4.2.28). Catalysed by purine-nucleoside/S-methyl-5'-thioadenosine phosphorylase / adenosine deaminase: pgeF.
* trans-Anhydromevalonate 5-phosphate <=> Isopentenyl phosphate. trans-Anhydromevalonate 5-phosphate <=> Isopentenyl phosphate + CO2 (R12895, EC 4.1.1.126). Catalysed by flavin prenyltransferase: R0135_10995.
* 5-Oxopentanoate <=> Glutarate. 5-Oxopentanoate + NAD+ + H2O <=> Glutarate + NADH + H+ (R02401, EC 1.2.1.20). Catalysed by succinate-semialdehyde dehydrogenase / glutarate-semialdehyde dehydrogenase: R0135_01960.
* Glutarate <=> Glutaryl-CoA. Glutarate + Succinyl-CoA <=> Glutaryl-CoA + Succinate (R13035, EC 2.8.3.-). Catalysed by glutaryl-CoA transferase: R0135_00125, R0135_10740.
* Glutaryl-CoA <=> Crotonoyl-CoA. Glutaryl-CoA + Electron-transferring flavoprotein <=> Crotonoyl-CoA + Reduced electron-transferring flavoprotein + CO2 (R02488, EC 1.3.8.6). Catalysed by glutaryl-CoA dehydrogenase: R0135_10745.
* Thiamin monophosphate <=> Thiamin diphosphate. ATP + Thiamin monophosphate <=> ADP + Thiamin diphosphate (R00617, EC 2.7.4.16). Catalysed by thiamine-monophosphate kinase: thiL (R0135_15465).
* 1,4-Dihydroxy-2-naphthoate + all-trans-Polyprenyl diphosphate <=> Demethylmenaquinol. all-trans-Polyprenyl diphosphate + 1,4-Dihydroxy-2-naphthoate <=> Demethylmenaquinol + Diphosphate + CO2 (R10757, EC 2.5.1.74). Catalysed by 1,4-dihydroxy-2-naphthoate polyprenyltransferase: R0135_04575, R0135_14070.
* Demethylmenaquinol <=> Menaquinol. Demethylmenaquinol + S-Adenosyl-L-methionine <=> Menaquinol + S-Adenosyl-L-homocysteine (R09736, EC 2.1.1.163). Catalysed by demethylmenaquinone methyltransferase / 2-methoxy-6-polyprenyl-1,4-benzoquinol methylase: ubiE.
* Cob(II)yrinate a,c diamide <=> Adenosyl cobyrinate a,c diamide. 2 ATP + 2 Cob(II)yrinate a,c diamide + [Reduced NADPH---hemoprotein reductase] <=> 2 Triphosphate + 2 Adenosyl cobyrinate a,c diamide + [Oxidized NADPH---hemoprotein reductase] (R12184, EC 2.5.1.17). Catalysed by cob(I)alamin adenosyltransferase: cobO (R0135_01350).
* 2-(1,2-Epoxy-1,2-dihydrophenyl)acetyl-CoA <=> 2-Oxepin-2(3H)-ylideneacetyl-CoA (R09837, EC 5.3.3.18). Catalysed by 2-(1,2-epoxy-1,2-dihydrophenyl)acetyl-CoA isomerase: R0135_01570.
* 3-Oxo-5,6-dehydrosuberyl-CoA <=> 5-Carboxy-2-pentenoyl-CoA. 3-Oxo-5,6-dehydrosuberyl-CoA + CoA <=> 5-Carboxy-2-pentenoyl-CoA + Acetyl-CoA (R09839, EC 2.3.1.223). Catalysed by 2-(1,2-epoxy-1,2-dihydrophenyl)acetyl-CoA isomerase: R0135_01570.
* 5-Carboxy-2-pentenoyl-CoA <=> (3S)-3-Hydroxyadipyl-CoA. 5-Carboxy-2-pentenoyl-CoA + H2O <=> (3S)-3-Hydroxyadipyl-CoA (R06942, EC 4.2.1.17). Catalysed by 3-hydroxyacyl-CoA dehydrogenase / enoyl-CoA hydratase / 3-hydroxybutyryl-CoA epimerase: R0135_00335; 3-hydroxyacyl-CoA dehydrogenase / enoyl-CoA hydratase / 3-hydroxybutyryl-CoA epimerase / enoyl-CoA isomerase: fadB.
* (3S)-3-Hydroxyadipyl-CoA <=> 3-Oxoadipyl-CoA. (3S)-3-Hydroxyadipyl-CoA + NAD+ <=> 3-Oxoadipyl-CoA + NADH + H+ (R06941, EC 1.1.1.157, 1.1.1.35). Catalysed by 3-hydroxybutyryl-CoA dehydrogenase: R0135_09105; 3-hydroxyacyl-CoA dehydrogenase / enoyl-CoA hydratase / 3-hydroxybutyryl-CoA epimerase: R0135_00335; 3-hydroxyacyl-CoA dehydrogenase / enoyl-CoA hydratase / 3-hydroxybutyryl-CoA epimerase / enoyl-CoA isomerase: fadB.
* 3-Oxoadipyl-CoA <=> Succinyl-CoA. Succinyl-CoA + Acetyl-CoA <=> CoA + 3-Oxoadipyl-CoA (R00829, EC 2.3.1.16). Catalysed by acetyl-CoA acyltransferase: R0135_08785, fadA.
* Coproporphyrin III <=> Fe-coproporphyrin III. Fe-coproporphyrin III + 2 H+ <=> Coproporphyrin III + Fe2+ (R11329, EC 4.99.1.9). Catalysed by protoporphyrin/coproporphyrin ferrochelatase: hemH.
* 3-Hydroxy-L-kynurenine <=> 3-Hydroxyanthranilate. 3-Hydroxy-L-kynurenine + H2O <=> 3-Hydroxyanthranilate + L-Alanine (R02668, EC 3.7.1.3). Catalysed by kynureninase: kynU (R0135_04610), R0135_10425.
